input (galaxyproject/tools-iuc): genome-scale metabolic model of an organism or community that the file does not name
File input.xml in the GitHub repository galaxyproject/tools-iuc.
gapseq version: 2.0.0 27b1a6bd; Sequence DB version: 1.4 (Bacteria, 2025-12-01)

The model has 571 reactions, 537 metabolites and 53 genes. Metabolites by compartment: cytosol 424, extracellular space 107, periplasm 6.
The model file names no subsystems; reactions are grouped by the subsystem or pathway that their identifiers have in BiGG, VMH, KEGG or MetaCyc, so a group may be only a fragment of its pathway.

Subsystems (reactions, genes):
- Exchange and demand reactions: 107, 0
- Transport: 91, 23
- Reactions with no subsystem: 86, 0
- Purine metabolism: 18, 0
- Lipopolysaccharide biosynthesis: 18, 0
- Transport, extracellular: 17, 3
- Porphyrin and chlorophyll metabolism: 15, 0
- TCA cycle IV (2-oxoglutarate decarboxylase): 14, 7
- reductive TCA cycle I: 14, 7
- reductive TCA cycle II: 14, 7
- partial TCA cycle (obligate autotrophs): 14, 7
- methylaspartate cycle: 14, 7
- TCA cycle V (2-oxoglutarate synthase): 14, 7
- TCA cycle VII (acetate-producers): 14, 7
- TCA cycle VI (Helicobacter): 14, 7
- TCA cycle I (prokaryotic): 14, 7
- Pyrimidine metabolism: 11, 0
- aerobic respiration I (cytochrome c): 8, 16
- succinate to cytochrome bo oxidase electron transfer: 8, 9
- succinate to cytochrome bd oxidase electron transfer: 8, 9
- Pantothenate and CoA biosynthesis: 8, 0
- Methane metabolism: 8, 0
- Terpenoid backbone biosynthesis: 8, 0
- glyoxylate cycle: 7, 2
- pyruvate fermentation to propanoate I: 7, 5
- incomplete reductive TCA cycle: 7, 5
- (S)-lactate fermentation to propanoate, acetate and hydrogen: 7, 5
- PWY-8086-GS: 7, 5
- NADH to fumarate electron transfer: 7, 5
- hydrogen to fumarate electron transfer: 7, 5
- glycerol-3-phosphate to fumarate electron transfer: 7, 5
- succinate to chytochrome c oxidase via cytochrome c6: 7, 5
- succinate to cytochrome c oxidase via plastocyanin: 7, 5
- succinate to plastoquinol oxidase: 7, 5
- TCA cycle VIII (Chlamydia): 7, 5
- Pentose phosphate pathway: 7, 0
- N10-formyl-tetrahydrofolate biosynthesis: 6, 2
- FOLATE-SYN-GS1: 6, 2
- tetrahydrofolate biosynthesis: 6, 2
- Glycine, serine and threonine metabolism: 6, 0
- Fatty acid elongation: 6, 0
- Lysine biosynthesis: 6, 0
- Nicotinate and nicotinamide metabolism: 5, 0
- Arginine and proline metabolism: 5, 0
- glycerol degradation III: 4, 2
- 1,3-propanediol biosynthesis (engineered): 4, 2
- Transport, Mitochondrial: 4, 2
- Amino sugar and nucleotide sugar metabolism: 4, 0
- Glyoxylate and dicarboxylate metabolism: 4, 0
- Propanoate metabolism: 4, 0
- Transport, chloroplast: 3, 9
- NADH to cytochrome bo oxidase electron transfer II: 3, 15
- NADH to cytochrome bd oxidase electron transfer II: 3, 15
- Transport, Outer Membrane Porin: 3, 0
- Pyruvate metabolism: 3, 0
- Alanine, aspartate and glutamate metabolism: 3, 0
- D-Glutamine and D-glutamate metabolism: 3, 0
- Ubiquinone and other terpenoid-quinone biosynthesis: 3, 0
- Folate biosynthesis: 3, 0
- Tryptophan metabolism: 3, 0
- Peptidoglycan biosynthesis: 3, 0
- Fatty acid biosynthesis: 3, 0
- Inorganic Ion Transport and Metabolism: 3, 0
- (S)-propane-1,2-diol degradation: 2, 3
- heterolactic fermentation: 2, 1
- pyruvate fermentation to butanol I: 2, 1
- pyruvate fermentation to butanol II (engineered): 2, 1
- 4-aminobenzoate biosynthesis: 2, 1
- ATP-driven transport: 2, 1
- Transport, Inner Membrane: 2, 4
- NADH to cytochrome bd oxidase electron transfer I: 2, 15
- NADH to cytochrome bo oxidase electron transfer I: 2, 15
- nitrate reduction VIIIb (dissimilatory): 2, 11
- Riboflavin metabolism: 2, 0
- Cysteine and methionine metabolism: 2, 0
- Citrate cycle (TCA cycle): 2, 0
- superpathway of chorismate metabolism: 2, 0
- Glutathione metabolism: 2, 0
- Nucleotide Salvage Pathway: 2, 0
- Carbon fixation in photosynthetic organisms: 2, 0
- beta-Alanine metabolism: 2, 0
- Valine, leucine and isoleucine degradation: 2, 0
- One carbon pool by folate: 2, 0
- Streptomycin biosynthesis: 2, 0
- Fatty Acid Degradation: 2, 0
- Transport, mitochondria: 2, 0
- Lipid A-core biosynthesis (E. coli K-12): 2, 0
- L-threonine degradation I: 1, 2
- ethanol degradation I: 1, 1
- acetylene degradation: 1, 1
- 2-aminoethylphosphonate degradation I: 1, 1
- 2-hydroxypenta-2,4-dienoate degradation: 1, 1
- L-threonine degradation IV: 1, 1
- pyruvate fermentation to ethanol I: 1, 1
- pyruvate fermentation to ethanol III: 1, 1
- triethylamine degradation: 1, 1
- 2'-deoxy-alpha-D-ribose 1-phosphate degradation: 1, 1
- 2-deoxy-D-ribose degradation I: 1, 1
- sulfoacetaldehyde degradation IV: 1, 1
- ethanolamine utilization: 1, 1
- chloramphenicol biosynthesis: 1, 1
- 4-aminobenzoate biosynthesis II: 1, 1
- PI-ABC-TRANS: 1, 1
- arsenate detoxification I: 1, 1
- ORN transport: 1, 1
- Transport, Nuclear: 1, 1
- Fe(II) oxidation: 1, 11
- androstenedione degradation: 1, 1
- 1,2-propanediol biosynthesis from lactate (engineered): 1, 1
- pyruvate to cytochrome bd oxidase electron transfer: 1, 4
- choline degradation III: 1, 1
- pyruvate to cytochrome bo oxidase electron transfer: 1, 4
- proline to cytochrome bo oxidase electron transfer: 1, 4
- glycerol-3-phosphate to cytochrome bo oxidase electron transfer: 1, 4
- D-lactate to cytochrome bo oxidase electron transfer: 1, 4
- Cysteine Metabolism: 1, 0
- Pentose and glucuronate interconversions: 1, 0
- Carbohydrates and related molecules: 1, 0
- Taurine and hypotaurine metabolism: 1, 0
- Thiamine metabolism: 1, 0
- Glycerophospholipid metabolism: 1, 0
- Glycolysis / Gluconeogenesis: 1, 0
- Phenylalanine, tyrosine and tryptophan biosynthesis: 1, 0
- Central Metabolism: 1, 0
- L-valine degradation I: 1, 0
- superpathway of (Kdo)2-lipid A biosynthesis: 1, 0
- L-leucine degradation I: 1, 0
- Sulfur metabolism: 1, 0
- Synthesis and degradation of ketone bodies: 1, 0
- L-lysine biosynthesis I: 1, 0
- Lysine degradation: 1, 0
- L-isoleucine degradation I: 1, 0
- Cofactor and Prosthetic Group Biosynthesis: 1, 0
- glycine betaine biosynthesis IV (from glycine): 1, 0
- Vitamin B6 metabolism: 1, 0
- superpathway of cytosolic glycolysis (plants), pyruvate dehydrogenase and TCA cycle: 1, 0
- superpathway of phospholipid biosynthesis I (bacteria): 1, 0
- nucleoside and nucleotide degradation (archaea): 1, 0
- 2-oxobutanoate degradation I: 1, 0
- Tropane, piperidine and pyridine alkaloid biosynthesis: 1, 0
- Polyketide sugar unit biosynthesis: 1, 0
- Alternate Carbon Metabolism: 1, 0
- formaldehyde assimilation I (serine pathway): 1, 0
- glycerol degradation I: 1, 0

Biomass reaction Bacterial Gram-negative biomass reaction: 0.00338811 CoA + 0.00338811 NAD + 0.00338811 Tetrahydrofolate + 0.00338811 NADP + 34.9229 H2O + 0.249808 L-Glutamine + 0.249808 L-Glutamate + 40.1655 ATP + 0.325749 L-Lysine + 0.228824 L-Aspartate + 0.280784 L-Arginine + 0.0899308 L-Histidine + 0.401691 L-Valine + 0.240815 L-Threonine + 0.00729445 fe3 + 0.0869331 L-Cysteine + 0.00729445 Fe2+ + 0.487625 L-Alanine + 0.228824 L-Asparagine + 0.00338811 Menaquinone 8 + 0.00338811 2-Demethylmenaquinone 8 + 0.204842 L-Serine + 0.0246833 dATP + 0.0246833 TTP + 0.0254861 dGTP + 0.0254861 dCTP + 0.136423 UTP + 0.203372 GTP + 0.126318 CTP + 0.581552 Glycine + 0.275788 L-Isoleucine + 0.427671 L-Leucine + 0.145888 L-Methionine + 0.175865 L-Phenylalanine + 0.209839 L-Proline + 0.0539585 L-Tryptophan + 0.130899 L-Tyrosine + 0.00729445 Sulfate + 0.00729445 Ca2+ + 0.00729445 Cu2+ + 0.00729445 Zn2+ + 0.00729445 Mg + 0.00729445 K+ + 0.00729445 Cl- + 0.00729445 Mn2+ + 0.00729445 Co2+ + 0.00338811 GSH + 0.00338811 S-Adenosyl-L-methionine + 0.00338811 FAD + 0.00338811 TPP + 0.00338811 ACP + 0.00338811 10-Formyltetrahydrofolate + 0.00338811 Putrescine + 0.00338811 Spermidine + 0.00338811 5-Methyltetrahydrofolate + 0.00338811 Pyridoxal phosphate + 0.00338811 Riboflavin + 0.00338811 Heme + 0.00338811 Calomide + 0.00338811 Siroheme + 0.0104044 Phosphatidylglycerol dioctadecanoyl + 0.0104044 Stearoylcardiolipin (B. subtilis) + 0.0104044 Diisoheptadecanoylphosphatidylglycerol + 0.0104044 Isoheptadecanoylcardiolipin (B. subtilis) + 0.0104044 Dianteisoheptadecanoylphosphatidylglycerol + 0.0104044 Anteisoheptadecanoylcardiolipin (B. subtilis) + 0.0104044 phosphatidylethanolamine dioctadecanoyl + 0.0104044 Dianteisoheptadecanoylphosphatidylethanolamine + 0.0104044 Diisoheptadecanoylphosphatidylethanolamine + 0.013799 core oligosaccharide lipid A + 0.013799 Bactoprenyl diphosphate + 0.013799 Peptidoglycan polymer (n subunits) => 39.9927 Phosphate + 40 H+ + 40 ADP + 0.731928 PPi + 0.00338811 apo-ACP + 0.00338811 Dimethylbenzimidazole + 0.00338811 Cobinamide + 0.013799 Peptidoglycan polymer (n-1 subunits) + Biomass